One subsystem of model (chan-csu/OptForce_Bdoh), a genome-scale metabolic model of an organism or community that the file does not name: 5 reactions and 4 genes.
The model file names no subsystems; reactions are grouped by the subsystem or pathway that their identifiers have in BiGG, VMH, KEGG or MetaCyc, so a group may be only a fragment of its pathway.

- Uridine + GTP → H+ + GDP + UMP. GTP:uridine 5'-phosphotransferase, encoded by CLAU_2325.
- NH3 + ATP + UTP → 2 H+ + Phosphate + ADP + CTP. UTP:ammonia ligase(ADP-forming), encoded by CLAU_2267.
- H+ + H2O + 5-Methylcytosine → NH3 + Thymine. 5-Methylcytosine aminohydrolase, encoded by CLAU_3964.
- 2',3'-Cyclic CMP → 3'-CMP. 2',3'-Cyclic CMP 3'-nucleotidohydrolase, encoded by CLAU_3328.
- 2',3'-Cyclic UMP → 3'-UMP. 2',3'-Cyclic UMP 3'-nucleotidohydrolase, encoded by CLAU_3328.

Genes: CLAU_2325, CLAU_2267, CLAU_3964, CLAU_3328

Subsystem: Pyrimidine metabolism